Cardiolipin Biosynthesis CL(12:0/19:0/20:0/25:0) (SMP0191379)

Organism: Homo sapiens
Category: Metabolite Pathway / Metabolic

Reactions among these elements
1. Dihydroxyacetone phosphate + NADH => Glycerol 3-phosphate + NAD; catalysed by Glycerol-3-phosphate dehydrogenase [NAD(+)], cytoplasmic (GPD1)
2. Lauroyl-CoA + Glycerol 3-phosphate => Coenzyme A + LysoPA(12:0/0:0); catalysed by Glycerol-3-phosphate acyltransferase (GPAM), glycerol-3-phosphate acyltransferase

Proteins
Glycerol-3-phosphate dehydrogenase [NAD(+)], cytoplasmic (GPD1, P21695); 1-Acyl-sn-glycerol-3-phosphate acyltransferase epsilon (AGPAT5, Q9NUQ2); Phosphatidate cytidylyltransferase 2 (CDS2, O95674); CDP-diacylglycerol--glycerol-3-phosphate 3-phosphatidyltransferase, mitochondrial (PGS1, Q32NB8); Phosphatidylglycerophosphatase and protein-tyrosine phosphatase 1 (PTPMT1, Q8WUK0); Cardiolipin synthase (CRLS1, Q9UJA2); Glycerol-3-phosphate acyltransferase

Genes in the diagram
GPAM

Metabolites
CDP-DG(20:0/25:0); Coenzyme A; Cytidine monophosphate; Cytidine triphosphate; Dihydroxyacetone phosphate; Glycerol 3-phosphate; Hydrogen Ion; Lauroyl-CoA; LysoPA(12:0/0:0); NAD; NADH; Nonadecanoyl-CoA; PG(16:0/16:0); Phosphate; Pyrophosphate; Water

Summary
Cardiolipin (CL) is an important component of the inner mitochondrial membrane where it constitutes about 20% of the total lipid composition. It is essential for the optimal function of numerous enzymes that are involved in mitochondrial energy metabolism (Wikipedia). Cardiolipin biosynthesis occurs mainly in the mitochondria, but there also exists an alternative synthesis route for CDP-diacylglycerol that takes place in the endoplasmic reticulum. This second route may supplement this pathway. All membrane-localized enzymes are coloured dark green in the image. First, dihydroxyacetone phosphate (or glycerone phosphate) from glycolysis is used by the cytosolic enzyme glycerol-3-phosphate dehydrogenase [NAD(+)] to synthesize sn-glycerol 3-phosphate. Second, the mitochondrial outer membrane enzyme glycerol-3-phosphate acyltransferase esterifies an acyl-group to the sn-1 position of sn-glycerol 3-phosphate to form 1-acyl-sn-glycerol 3-phosphate (lysophosphatidic acid or LPA). Third, the enzyme 1-acyl-sn-glycerol-3-phosphate acyltransferase converts LPA into phosphatidic acid (PA or 1,2-diacyl-sn-glycerol 3-phosphate) by esterifying an acyl-group to the sn-2 position of the glycerol backbone. PA is then transferred to the inner mitochondrial membrane to continue cardiolipin synthesis. Fourth, magnesium-dependent phosphatidate cytidylyltransferase catalyzes the conversion of PA into CDP-diacylglycerol. Fifth, CDP-diacylglycerol--glycerol-3-phosphate 3-phosphatidyltransferase synthesizes phosphatidylglycerophosphate (PGP). Sixth, phosphatidylglycerophosphatase and protein-tyrosine phosphatase dephosphorylates PGP to form phosphatidylglycerol (PG). Last, cardiolipin synthase catalyzes the synthesis of cardiolipin by transferring a phosphatidyl group from a second CDP-diacylglycerol to PG. It requires a divalent metal cation cofactor.

References
PMID 16678169, PMID 21173190, PMID 22409430, PMID 16460752, PMID 24549054, PMID 7772607, PMID 14702039, PMID 17974005